bin40.mdl (vicru93/Community-scale-metabolic-modelling-in-AD): Phenylalanine, tyrosine and tryptophan biosynthesis
Organism: an organism or community that the file does not name
4 reactions and 1 gene.
The model file names no subsystems; reactions are grouped by the subsystem or pathway that their identifiers have in BiGG, VMH, KEGG or MetaCyc, so a group may be only a fragment of its pathway.

- D-fructose-1,6-bisphosphate + 2-Oxopropanal <=> Glyceraldehyde3-phosphate + 6-deoxy-5-ketofructose 1-phosphate in the cytosol. 2-oxopropanal:D-fructose 1,6-bisphosphate glycerone-phosphotransferase (EC 2.2.1.11), encoded by bin40.fa_assembly.RAST.CDS.70. Rhea 31914; KEGG R10049; MetaNetX MNXR97488.
- Chorismate => Prephenate in the cytosol. Chorismate pyruvatemutase (EC 5.4.99.5), no gene assigned. Rhea 13900; KEGG R01715; MetaNetX MNXR96708.
- L-Aspartate + Prephenate => Pretyrosine + Oxaloacetate in the cytosol. L-arogenate:2-oxoglutarate aminotransferase (EC 2.6.1.57, 2.6.1.78), no gene assigned. Rhea 20448; KEGG R01731; MetaNetX MNXR107146.
- H+ + Pretyrosine => H2O + CO2 + L-Phenylalanine in the cytosol. L-arogenate hydro-lyase (decarboxylating; L-phenylalanine-forming) (EC 4.2.1.51, 4.2.1.91), no gene assigned. Rhea 12539, 12537; KEGG R00691; MetaNetX MNXR95958.